One subsystem of Model Exported from COBRA Toolbox (emilpaulitz/PCM), a genome-scale metabolic model of an organism or community that the file does not name: 7 reactions and 1 gene.

- 2 H+, proton + D-Mannose 6-phosphate + 0.44804 prot_standard → D-Fructose 6-phosphate in the chloroplast. D-mannose-6-phosphate aldose-ketose-isomerase (EC 5.3.1.8), no gene assigned. Evidence and GPR from Uniprot or BRENDA
- D-Fructose 6-phosphate + 0.44804 prot_standard → 2 H+, proton + D-Mannose 6-phosphate in the chloroplast. D-mannose-6-phosphate aldose-ketose-isomerase (reversible) (EC 5.3.1.8), no gene assigned. Evidence and GPR from Uniprot or BRENDA
- H+, proton + D-Mannose 1-phosphate + Guanosine triphosphate + 0.44804 prot_standard → Diphosphate, Pyrophosphate + GDP-mannose in the chloroplast. GTP:alpha-D-mannose-1-phosphate guanylyltransferase (EC 2.7.7.13), no gene assigned. Imported from aragem model, gpr from Uniprot
- 2 H+, proton + D-Mannose 6-phosphate + 0.44804 prot_standard → D-Mannose 1-phosphate in the chloroplast. D-mannose 6-phosphate 1,6-phosphomutase (EC 5.4.2.8), no gene assigned. Evidence and GPR from Uniprot or BRENDA
- D-Mannose 1-phosphate + 0.44804 prot_standard → 2 H+, proton + D-Mannose 6-phosphate in the chloroplast. D-mannose 6-phosphate 1,6-phosphomutase (reversible) (EC 5.4.2.8), no gene assigned. Evidence and GPR from Uniprot or BRENDA
- D-Fructose 6-phosphate + 0.0239154 prot_G01130 → alpha-D-Glucose 6-phosphate in the chloroplast. alpha-D-Glucose 6-phosphate ketol-isomerase (reversible) (EC 5.3.1.9), encoded by ATBur_0_4G31710.
- alpha-D-Glucose 6-phosphate + 0.00466817 prot_G01130 → D-Fructose 6-phosphate in the chloroplast. alpha-D-Glucose 6-phosphate ketol-isomerase (EC 5.3.1.9), encoded by ATBur_0_4G31710.

Subsystem: MetaCyc:GDP-mannose biosynthesis